Valine, leucine and isoleucine biosynthesis in Pectobacterium carotovorum subsp. carotovorum PCC21
Subsystem of Path2Models BMID000000142337, a genome-scale metabolic model of Pectobacterium carotovorum subsp. carotovorum PCC21. It holds 24 reactions and 21 genes.
The model assigns no subsystems; reactions are grouped by the KEGG pathway of their KEGG reaction, so a group may be only a fragment of its pathway. Arrows are two-way because the pipeline did not curate directions.

1. R03898, EC 4.2.1.35
   H2O + citraconate(2-) <=> D-erythro-3-methylmalate(2-)  (intracellular)
   Genes: PCC21_036040 or PCC21_036050

2. (2R,3S)-3-methylmalate:NAD+ oxidoreductase, EC 1.1.1.85, 1.1.1.n5
   NADH(2-) + CO(2) + 2-oxobutanoate <=> D-erythro-3-methylmalate(2-) + NAD(+)  (intracellular)
   Genes: PCC21_036030

3. 3-Isopropylmalate:NAD+ oxidoreductase, EC 1.1.1.85
   H(+) + NADH(2-) + (2S)-2-isopropyl-3-oxosuccinate(2-) <=> NAD(+) + (2R,3S)-3-isopropylmalate(2-)  (intracellular)
   Genes: PCC21_036030

4. 3-Isopropylmalate hydro-lyase, EC 4.2.1.33
   (2R,3S)-3-isopropylmalate(2-) <=> 2-isopropylmaleate(2-) + H2O  (intracellular)
   Genes: PCC21_036040 or PCC21_036050

5. 2-Isopropylmalate hydro-lyase, EC 4.2.1.33
   (2S)-2-isopropylmalate(2-) <=> 2-isopropylmaleate(2-) + H2O  (intracellular)
   Genes: PCC21_036040 or PCC21_036050

6. L-leucine:NAD+ oxidoreductase (deaminating), EC 1.4.1.9
   H(+) + NADH(2-) + NH4(+) + 4-methyl-2-oxopentanoate <=> L-leucine zwitterion + H2O + NAD(+)  (intracellular)
   Genes: PCC21_027620 or PCC21_040100

7. L-Leucine:2-oxoglutarate aminotransferase, EC 2.6.1.42, 2.6.1.6, 2.6.1.67
   4-methyl-2-oxopentanoate + L-glutamate <=> L-leucine zwitterion + 2-oxoglutarate  (intracellular)
   Genes: PCC21_027620 or PCC21_040100

8. L-Valine:2-oxoglutarate aminotransferase, EC 2.6.1.42, 2.6.1.6
   3-methyl-2-oxobutanoate + L-glutamate <=> L-valine zwitterion + 2-oxoglutarate  (intracellular)
   Genes: PCC21_027620 or PCC21_040100 or PCC21_028420 or PCC21_041380

9. L-Isoleucine:2-oxoglutarate aminotransferase, EC 2.6.1.42, 2.6.1.67
   2-oxoglutarate + L-isoleucine zwitterion <=> (S)-3-methyl-2-oxovalerate + L-glutamate  (intracellular)
   Genes: PCC21_027620 or PCC21_040100

10. (R)-2,3-Dihydroxy-3-methylpentanoate hydro-lyase, EC 4.2.1.9
   H2O + (S)-3-methyl-2-oxovalerate <=> (2R,3R)-2,3-dihydroxy-3-methylpentanoate  (intracellular)
   Genes: PCC21_040090

11. (R)-2,3-Dihydroxy-3-methylpentanoate:NADP+ oxidoreductase (isomerizing), EC 1.1.1.86
   H(+) + (R)-3-hydroxy-3-methyl-2-oxopentanoate + NADPH <=> (2R,3R)-2,3-dihydroxy-3-methylpentanoate + NADP(+)  (intracellular)
   Genes: PCC21_040000

12. (R)-2,3-Dihydroxy-3-methylbutanoate:NADP+ oxidoreductase (isomerizing), EC 1.1.1.86
   H(+) + 3-hydroxy-3-methyl-2-oxobutanoate + NADPH <=> NADP(+) + 2,3-dihydroxy-3-methylbutanoate  (intracellular)
   Genes: PCC21_040000

13. 2,3-Dihydroxy-3-methylbutanoate hydro-lyase, EC 4.2.1.9
   2,3-dihydroxy-3-methylbutanoate <=> H2O + 3-methyl-2-oxobutanoate  (intracellular)
   Genes: PCC21_040090

14. acetyl-CoA:3-methyl-2-oxobutanoate C-acetyltransferase (thioester-hydrolysing, carboxymethyl-forming), EC 2.3.3.13, 4.1.3.12
   H2O + acetyl-CoA(4-) + 3-methyl-2-oxobutanoate <=> H(+) + CoA + (2S)-2-isopropylmalate(2-)  (intracellular)
   Genes: PCC21_002530 or PCC21_036020

15. L-Valine:pyruvate aminotransferase, EC 2.6.1.66
   3-methyl-2-oxobutanoate + L-alanine zwitterion <=> L-valine zwitterion + pyruvate  (intracellular)
   Genes: PCC21_028420 or PCC21_041380 or PCC21_027620 or PCC21_040100

16. pyruvate:2-oxobutanoate acetaldehydetransferase (decarboxylating), EC 2.2.1.6, 4.1.3.18
   H(+) + 2-oxobutanoate + pyruvate <=> (S)-2-hydroxy-2-ethyl-3-oxobutanoate + CO(2)  (intracellular)
   Genes: PCC21_006500 or PCC21_035990 or PCC21_036000 or PCC21_036220 or PCC21_036230 or PCC21_040110 or PCC21_040120

17. (S)-2-Aceto-2-hydroxybutanoate:NADP+ oxidoreductase (isomerizing), EC 1.1.1.86, 5.4.99.3
   (S)-2-hydroxy-2-ethyl-3-oxobutanoate <=> (R)-3-hydroxy-3-methyl-2-oxopentanoate  (intracellular)
   Genes: PCC21_040000

18. pyruvate:pyruvate acetaldehydetransferase (decarboxylating), EC 2.2.1.6, 4.1.3.18
   H(+) + 2 pyruvate <=> CO(2) + 2-acetyllactate  (intracellular)
   Genes: PCC21_006500 or PCC21_035990 or PCC21_036000 or PCC21_036220 or PCC21_036230 or PCC21_040110 or PCC21_040120

19. 2-Acetolactate methylmutase, EC 1.1.1.86, 5.4.99.3
   3-hydroxy-3-methyl-2-oxobutanoate <=> 2-acetyllactate  (intracellular)
   Genes: PCC21_040000

20. R01652, EC 1.1.1.85
   H(+) + (2S)-2-isopropyl-3-oxosuccinate(2-) <=> CO(2) + 4-methyl-2-oxopentanoate  (intracellular)
   Genes: PCC21_036030

21. L-Valine:NAD+ oxidoreductase(deaminating), EC 1.4.1.23, 1.4.1.9
   H(+) + NADH(2-) + NH4(+) + 3-methyl-2-oxobutanoate <=> L-valine zwitterion + H2O + NAD(+)  (intracellular)
   Genes: PCC21_027620 or PCC21_028420 or PCC21_040100 or PCC21_041380

22. L-Isoleucine:NAD+ oxidoreductase(deaminating), EC 1.4.1.9
   H2O + L-isoleucine zwitterion + NAD(+) <=> H(+) + NADH(2-) + NH4(+) + (S)-3-methyl-2-oxovalerate  (intracellular)
   Genes: PCC21_027620 or PCC21_040100

23. L-threonine ammonia-lyase (2-oxobutanoate-forming), EC 4.3.1.19
   NH4(+) + 2-oxobutanoate <=> L-threonine zwitterion  (intracellular)
   Genes: PCC21_014760 or PCC21_023230 or PCC21_040080

24. (R)-2-Methylmalate hydro-lyase, EC 4.2.1.35
   H2O + citraconate(2-) <=> D-citramalate(2-)  (intracellular)
   Genes: PCC21_036040 or PCC21_036050

Genes: PCC21_014760, PCC21_023230, PCC21_040080, PCC21_027620, PCC21_040100, PCC21_028420, PCC21_041380, PCC21_036040, PCC21_036050, PCC21_036030, PCC21_040000, PCC21_002530, PCC21_036020, PCC21_040090, PCC21_006500, PCC21_035990, PCC21_036000, PCC21_036220, PCC21_036230, PCC21_040110, PCC21_040120